Organism: Pseudomonas aeruginosa
Category: Metabolite Pathway / Metabolic
Propagated by homology from SMP0001497

Description
Phospholipids are membrane components in P. aeruginosa. All phospholipids contain sn-glycerol-3-phosphate esterified with fatty acids at the sn-1 and sn-2 positions. The reaction starts from a glycerone phosphate (dihydroxyacetone phosphate) produced in glycolysis. The glycerone phosphate is transformed into an sn-glycerol 3-phosphate (glycerol 3 phosphate) by NADPH-driven glycerol-3-phosphate dehydrogenase. sn-Glycerol 3-phosphate is transformed to a 1-acyl-sn-glycerol 3-phosphate (lysophosphatidic acid). This can be achieved by an sn-glycerol-3-phosphate acyltransferase that interacts either with a long-chain acyl-CoA or with an acyl-[acp]. The 1-acyl-sn-glycerol 3-phosphate is transformed into a 1,2-diacyl-sn-glycerol 3-phosphate (phosphatidic acid) through a 1-acylglycerol-3-phosphate O-acyltransferase. This compound is then converted into a CPD-diacylglycerol through a CTP phosphatidate cytididyltransferase. CPD-diacylglycerol can be transformed either into an L-1-phosphatidylserine or an L-1-phosphatidylglycerol-phosphate through a phosphatidylserine synthase or a phosphatidylglycerophosphate synthase, respectively. The L-1-phosphatidylserine transforms into L-1-phosphatidylethanolamine through a phosphatidylserine decarboxylase. On the other hand, L-1-phosphatidylglycerol-phosphate gets transformed into an L-1-phosphatidyl-glycerol through a phosphatidylglycerophosphatase. These 2 products combine to produce a cardiolipin and an ethanolamine. The L-1 phosphatidyl-glycerol can also interact with cardiolipin synthase resulting in a glycerol and a cardiolipin.

Proteins
Cardiolipin synthase A (clsA, B7V5T6); acyl-[acp]; Phosphatidylserine decarboxylase proenzyme (psd, A6VD70); Glycerol-3-phosphate acyltransferase (plsB, B7V2U0)

Metabolites
11,12-Methyleneoctadecanoyl-CoA; 9,10-Methylenehexadecanoyl-CoA; CDP-DG(14:0/19:0cycw7); CDP-DG(17:0cycw7/19:0cycw7); CL(17:0cycw7/19:0cycw7/14:0/19:0cycw7); Carbon dioxide; Coenzyme A; Cytidine monophosphate; Cytidine triphosphate; Dihydroxyacetone phosphate; Ethanolamine; Glycerol; Glycerol 3-phosphate; Hydrogen Ion; L-Serine; LPA(17:0cycw7/0:0); NADP; NADPH; PA(17:0cycw7/19:0cycw7); PE(17:0cycw7/19:0cycw7); PG(14:0/19:0cycw7); PG(17:0cycw7/19:0cycw7); PGP(14:0/19:0cycw7); PS(17:0cycw7/19:0cycw7); Phosphate; Pyrophosphate; Water; a holo-[acyl-carrier protein]

Reactions and transport
1. Dihydroxyacetone phosphate + Hydrogen Ion + NADPH => NADP + Glycerol 3-phosphate; enzyme: glycerol-3-phosphate dehydrogenase (aerobic); EC 1.1.1.94
2. CDP-DG(14:0/19:0cycw7) + Glycerol 3-phosphate => Cytidine monophosphate + Hydrogen Ion + PGP(14:0/19:0cycw7); EC 2.7.8.5
3. Water + PGP(14:0/19:0cycw7) => PG(14:0/19:0cycw7) + Phosphate; enzyme: phosphatidylglycerophosphatase
4. PG(17:0cycw7/19:0cycw7) + PG(14:0/19:0cycw7) => CL(17:0cycw7/19:0cycw7/14:0/19:0cycw7) + Glycerol; enzyme: cardiolipin synthase (clsA); EC 2.7.8.-
5. 9,10-Methylenehexadecanoyl-CoA + Glycerol 3-phosphate => Coenzyme A + LPA(17:0cycw7/0:0); enzyme: Glycerol-3-phosphate acyltransferase (plsB)
6. LPA(17:0cycw7/0:0) + 11,12-Methyleneoctadecanoyl-CoA => Coenzyme A + PA(17:0cycw7/19:0cycw7)
7. PA(17:0cycw7/19:0cycw7) + Cytidine triphosphate + Hydrogen Ion => CDP-DG(17:0cycw7/19:0cycw7) + Pyrophosphate
8. L-Serine + CDP-DG(17:0cycw7/19:0cycw7) => Cytidine monophosphate + Hydrogen Ion + PS(17:0cycw7/19:0cycw7)
9. Hydrogen Ion + PS(17:0cycw7/19:0cycw7) => Carbon dioxide + PE(17:0cycw7/19:0cycw7); enzyme: Phosphatidylserine decarboxylase proenzyme (psd); EC 4.1.1.65
10. PE(17:0cycw7/19:0cycw7) + PG(14:0/19:0cycw7) => CL(17:0cycw7/19:0cycw7/14:0/19:0cycw7) + Ethanolamine
11. LPA(17:0cycw7/0:0) + acyl-[acp] => a holo-[acyl-carrier protein] + PA(17:0cycw7/19:0cycw7); EC 2.3.1.51
12. acyl-[acp] + Glycerol 3-phosphate => LPA(17:0cycw7/0:0) + a holo-[acyl-carrier protein]; enzyme: Glycerol-3-phosphate acyltransferase (plsB); EC 2.3.1.15

Linked pathways
Glycolysis and Pyruvate Dehydrogenase (SMP0000807) via Dihydroxyacetone phosphate

References
PMID 17038190, PMID 28767643, PMID 8654980, PMID 10984043, PMID 19047519

Pathway: Phospholipid Biosynthesis CL(17:0cycw7/19:0cycw7/14:0/19:0cycw7) (SMP0121807, PW123115)